Cysteine and methionine metabolism - Rhizorhabdus wittichii DC-6
KEGG pathway sphd00270
Organism: Rhizorhabdus wittichii DC-6 (Prokaryotes > Bacteria > Alphaproteobacteria > Rhizorhabdus)
Genes are placed on KEGG's reference pathway by orthology. The organism may not use every step.
Class: Metabolism > Amino acid metabolism

Cysteine and methionine are sulfur-containing amino acids. Cysteine is synthesized from serine through different pathways in different organism groups. In bacteria and plants, cysteine is converted from serine (via acetylserine) by transfer of hydrogen sulfide. In animals, methionine-derived homocysteine is used as sulfur source and its condensation product with serine (cystathionine) is converted to cysteine. Cysteine is metabolized to pyruvate in multiple routes. Methionine is an essential amino acid, which animals cannot synthesize. In bacteria and plants, methionine is synthesized from aspartate. S-Adenosylmethionine (SAM), synthesized from methionine and ATP, is a methyl group donor in many important transfer reactions including DNA methylation for regulation of gene expression. SAM may also be used to regenerate methionine in the methionine salvage pathway.

Methionine biosynthesis, aspartate => homoserine => methionine (module M00017, complete in this genome):
(1) L-Aspartate => 4-Phospho-L-aspartate. ATP + L-Aspartate <=> ADP + 4-Phospho-L-aspartate (R00480, EC 2.7.2.4). Catalysed by aspartate kinase: HY78_02795.
(2) 4-Phospho-L-aspartate => L-Aspartate 4-semialdehyde. L-Aspartate 4-semialdehyde + Orthophosphate + NADP+ <=> 4-Phospho-L-aspartate + NADPH + H+ (R02291, EC 1.2.1.11). Catalysed by aspartate-semialdehyde dehydrogenase: HY78_12190.
(3) L-Aspartate 4-semialdehyde <=> L-Homoserine. L-Homoserine + NAD+ <=> L-Aspartate 4-semialdehyde + NADH + H+ (R01773, EC 1.1.1.3). Catalysed by homoserine dehydrogenase: HY78_01465. Alternatively: L-Homoserine + NADP+ <=> L-Aspartate 4-semialdehyde + NADPH + H+ (R01775, EC 1.1.1.3). Catalysed by homoserine dehydrogenase: HY78_01465.
(4) L-Homoserine <=> O-Succinyl-L-homoserine. Succinyl-CoA + L-Homoserine <=> CoA + O-Succinyl-L-homoserine (R01777, EC 2.3.1.46). Catalysed by homoserine O-acetyltransferase/O-succinyltransferase: HY78_10465, HY78_07985; homoserine O-succinyltransferase/O-acetyltransferase: HY78_23735.
(5) O-Succinyl-L-homoserine => L-Cystathionine. O-Succinyl-L-homoserine + L-Cysteine <=> L-Cystathionine + Succinate (R03260, EC 2.5.1.48). Catalysed by cystathionine gamma-synthase: HY78_09785, HY78_28380.
(6) From the product of step 3: L-Homoserine => O-Phospho-L-homoserine. Reaction R01771. No gene is listed for this step.
(7) O-Phospho-L-homoserine => L-Cystathionine. Reaction R13363. No gene is listed for this step.
(8) L-Cystathionine => L-Homocysteine. L-Cystathionine + H2O <=> L-Homocysteine + Ammonia + Pyruvate (R01286, EC 4.4.1.13). Catalysed by cysteine-S-conjugate beta-lyase: HY78_05365, HY78_12375.
(9) L-Homocysteine => L-Methionine. 5-Methyltetrahydrofolate + L-Homocysteine <=> Tetrahydrofolate + L-Methionine (R00946, EC 2.1.1.13). Catalysed by 5-methyltetrahydrofolate--homocysteine methyltransferase: HY78_13515, HY78_13520. Alternatively: 5-Methyltetrahydropteroyltri-L-glutamate + L-Homocysteine <=> Tetrahydropteroyltri-L-glutamate + L-Methionine (R04405, EC 2.1.1.14). Catalysed by 5-methyltetrahydropteroyltriglutamate--homocysteine methyltransferase: HY78_00755.

Cysteine biosynthesis, serine => cysteine (module M00021, complete in this genome):
(1) L-Serine <=> O-Acetyl-L-serine. L-Serine + Acetyl-CoA <=> O-Acetyl-L-serine + CoA (R00586, EC 2.3.1.30). Catalysed by serine O-acetyltransferase: HY78_03035, HY78_06345.
(2) O-Acetyl-L-serine + Hydrogen sulfide => L-Cysteine. O-Acetyl-L-serine + Hydrogen sulfide <=> L-Cysteine + Acetate (R00897, EC 2.5.1.47). Catalysed by cysteine synthase: HY78_04435, HY78_20525.

Methionine degradation (module M00035, partly present):
(1) L-Methionine => S-Adenosyl-L-methionine. Orthophosphate + Diphosphate + S-Adenosyl-L-methionine <=> ATP + L-Methionine + H2O (R00177, EC 2.5.1.6). Catalysed by S-adenosylmethionine synthetase: HY78_08330.
(2) S-Adenosyl-L-methionine => S-Adenosyl-L-homocysteine. S-Adenosyl-L-methionine + DNA cytosine <=> S-Adenosyl-L-homocysteine + 5-Methylcytosine in DNA (R04858, EC 2.1.1.37). Catalysed by DNA (cytosine-5)-methyltransferase 1: HY78_18890.
(3) S-Adenosyl-L-homocysteine => L-Homocysteine. S-Adenosyl-L-homocysteine + H2O <=> Adenosine + L-Homocysteine (R00192, EC 3.13.2.1). Catalysed by adenosylhomocysteinase: HY78_12140.
(4) L-Serine + L-Homocysteine => L-Cystathionine. Reaction R01290. No gene is listed for this step.

Further reactions:
- 5'-Methylthioadenosine => S-Methyl-5-thio-D-ribose 1-phosphate. 5'-Methylthioadenosine + Orthophosphate <=> Adenine + S-Methyl-5-thio-D-ribose 1-phosphate (R01402, EC 2.4.2.28). Catalysed by 5'-methylthioadenosine phosphorylase: HY78_19610; purine-nucleoside/S-methyl-5'-thioadenosine phosphorylase / adenosine deaminase: HY78_01180.
- 4-Methylthio-2-oxobutanoic acid => L-Methionine. 4-Methylthio-2-oxobutanoic acid + L-Glutamate <=> L-Methionine + 2-Oxoglutarate (R07396, EC 2.6.1.57). Catalysed by aromatic-amino-acid transaminase: HY78_12015, HY78_22880.
- L-Methionine => Methanethiol. L-Methionine + H2O <=> Methanethiol + Ammonia + 2-Oxobutanoate (R00654, EC 4.4.1.11). Catalysed by methionine-gamma-lyase: HY78_22410.
- Methanethiol => L-Methionine. O-Acetyl-L-homoserine + Methanethiol <=> L-Methionine + Acetate (R00651, EC 2.5.1.49). Catalysed by O-acetylhomoserine (thiol)-lyase: HY78_20175.
- 5'-Methylthioadenosine => 5'-S-Methyl-5'-thioinosine. 5'-Methylthioadenosine + H2O <=> 5'-S-Methyl-5'-thioinosine + Ammonia (R09660, EC 3.5.4.31). Catalysed by 5-methylthioadenosine/S-adenosylhomocysteine deaminase: HY78_22610, HY78_16660.
- S-Inosyl-L-homocysteine => S-Adenosyl-L-homocysteine. S-Adenosyl-L-homocysteine + H2O <=> S-Inosyl-L-homocysteine + Ammonia (R00193, EC 3.5.4.28). Catalysed by 5-methylthioadenosine/S-adenosylhomocysteine deaminase: HY78_22610, HY78_16660.
- L-Homoserine => O-Acetyl-L-homoserine. Acetyl-CoA + L-Homoserine <=> CoA + O-Acetyl-L-homoserine (R01776, EC 2.3.1.31). Catalysed by homoserine O-acetyltransferase/O-succinyltransferase: HY78_10465, HY78_07985; homoserine O-succinyltransferase/O-acetyltransferase: HY78_23735.
- O-Acetyl-L-homoserine => L-Homocysteine. O-Acetyl-L-homoserine + Hydrogen sulfide <=> L-Homocysteine + Acetate (R01287, EC 2.5.1.49). Catalysed by O-acetylhomoserine (thiol)-lyase: HY78_20175.
- O-Acetyl-L-homoserine => L-Homocysteine. O-Acetyl-L-homoserine + Thiosulfate + Thioredoxin + H+ <=> L-Homocysteine + Sulfite + Thioredoxin disulfide + Acetate (R02026). Catalysed by cystathionine gamma-synthase: HY78_09785, HY78_28380; O-acetylhomoserine (thiol)-lyase: HY78_20175.
- O-Acetyl-L-homoserine => L-Cystathionine. O-Acetyl-L-homoserine + L-Cysteine <=> L-Cystathionine + Acetate (R03217, EC 2.5.1.48). Catalysed by cystathionine gamma-synthase: HY78_09785, HY78_28380.
- O-Succinyl-L-homoserine => 2-Oxobutanoate. O-Succinyl-L-homoserine + H2O <=> 2-Oxobutanoate + Succinate + Ammonia (R00999, EC 2.5.1.48). Catalysed by cystathionine gamma-synthase: HY78_09785, HY78_28380.
- 2-Oxobutanoate <=> (S)-2-Aminobutanoate. (S)-2-Aminobutanoate + 2-Oxoglutarate <=> 2-Oxobutanoate + L-Glutamate (R10991, EC 2.6.1.42). Catalysed by branched-chain amino acid aminotransferase: HY78_03775, HY78_22805.
- (S)-2-Aminobutanoate => gamma-L-Glutamyl-L-2-aminobutyrate. ATP + L-Glutamate + (S)-2-Aminobutanoate <=> ADP + Orthophosphate + gamma-L-Glutamyl-L-2-aminobutyrate (R10993, EC 6.3.2.2). Catalysed by glutamate---cysteine ligase: HY78_13700.
- gamma-L-Glutamyl-L-2-aminobutyrate => Ophthalmate. ATP + gamma-L-Glutamyl-L-2-aminobutyrate + Glycine <=> ADP + Orthophosphate + Ophthalmate (R10994, EC 6.3.2.3). Catalysed by glutathione synthase: HY78_23800.
- O-Succinyl-L-homoserine => L-Homocysteine. O-Succinyl-L-homoserine + Hydrogen sulfide <=> L-Homocysteine + Succinate (R01288, EC 2.5.1.48, 2.5.1.-). Catalysed by cystathionine gamma-synthase: HY78_09785, HY78_28380; O-succinylhomoserine sulfhydrylase: HY78_20585.
- L-Cysteine <=> Pyruvate. L-Cysteine + H2O <=> Hydrogen sulfide + Pyruvate + Ammonia (R00782, EC 4.4.1.13). Catalysed by cysteine-S-conjugate beta-lyase: HY78_05365, HY78_12375.
- 3-Sulfino-L-alanine => 3-Sulfinylpyruvate. 3-Sulfino-L-alanine + 2-Oxoglutarate <=> 3-Sulfinylpyruvate + L-Glutamate (R02619, EC 2.6.1.1). Catalysed by aspartate aminotransferase: HY78_06515, HY78_17710.
- Mercaptopyruvate => Pyruvate. Mercaptopyruvate + Thioredoxin <=> Hydrogen sulfide + Pyruvate + Thioredoxin disulfide (R03105, EC 2.8.1.2). Catalysed by thiosulfate/3-mercaptopyruvate sulfurtransferase: HY78_05370.
- L-Cysteine <=> Mercaptopyruvate. L-Cysteine + 2-Oxoglutarate <=> Mercaptopyruvate + Glutamate (R00896, EC 2.6.1.1). Catalysed by aspartate aminotransferase: HY78_06515, HY78_17710.
- L-Cysteate <=> 3-Sulfopyruvate. L-Cysteate + 2-Oxoglutarate <=> 3-Sulfopyruvate + L-Glutamate (R02433, EC 2.6.1.1). Catalysed by aspartate aminotransferase: HY78_06515, HY78_17710.
- L-Cystine => Thiocysteine. L-Cystine + H2O <=> Pyruvate + Ammonia + Thiocysteine (R02408, EC 4.4.1.13). Catalysed by cysteine-S-conjugate beta-lyase: HY78_05365, HY78_12375.
- L-Serine => Dehydroalanine. L-Serine <=> Dehydroalanine + H2O (R00590, EC 4.3.1.17). Catalysed by L-serine dehydratase: HY78_10360.
- O-Phospho-L-serine <=> 3-Phosphonooxypyruvate. O-Phospho-L-serine + 2-Oxoglutarate <=> 3-Phosphonooxypyruvate + L-Glutamate (R04173, EC 2.6.1.52). Catalysed by phosphoserine aminotransferase: HY78_01705.
- 3-Phosphonooxypyruvate <=> 3-Phospho-D-glycerate. 3-Phospho-D-glycerate + NAD+ <=> 3-Phosphonooxypyruvate + NADH + H+ (R01513, EC 1.1.1.95). Catalysed by D-3-phosphoglycerate dehydrogenase / 2-oxoglutarate reductase: HY78_01710.
- O-Phospho-L-serine => L-Cysteine. O-Phospho-L-serine + Hydrogen sulfide <=> L-Cysteine + Orthophosphate (R07274, EC 2.5.1.47). Catalysed by cysteine synthase: HY78_04435, HY78_20525.
- L-Methionine S-oxide => L-Methionine. L-Methionine + Thioredoxin disulfide + H2O <=> L-Methionine S-oxide + Thioredoxin (R02025, EC 1.8.4.14). Catalysed by L-methionine (R)-S-oxide reductase: HY78_19715.
- (2R)-3-Sulfolactate <=> 3-Sulfopyruvate. (2R)-3-Sulfolactate + NAD+ <=> 3-Sulfopyruvate + NADH + H+ (R07136, EC 1.1.1.37). Catalysed by malate dehydrogenase: HY78_20070.

Modules complete in this genome:
- Cysteine biosynthesis, serine => cysteine (M00021)
- Methionine biosynthesis, aspartate => homoserine => methionine (M00017)
